A KEGG organism pathway
Organism: Chlamydia trachomatis L2b/Ams4 (Prokaryotes > Bacteria > Chlamydiota > Chlamydia)
The steps and any description are KEGG's general ones. This genome's genes are matched to them by orthology.

Reaction sequence 1 (genes listed for only part of it):
1) GTP => 2,5-Diamino-6-(5-phospho-D-ribosylamino)pyrimidin-4(3H)-one. GTP + 4 H2O <=> Formate + 2,5-Diamino-6-(5-phospho-D-ribosylamino)pyrimidin-4(3H)-one + 2 Orthophosphate (R00425, EC 3.5.4.25). Catalysed by 3,4-dihydroxy 2-butanone 4-phosphate synthase / GTP cyclohydrolase II: L2BAMS4_00771.
2) 2,5-Diamino-6-(5-phospho-D-ribosylamino)pyrimidin-4(3H)-one => Dihydroneopterin phosphate. 2,5-Diamino-6-(5-phospho-D-ribosylamino)pyrimidin-4(3H)-one <=> Dihydroneopterin phosphate + H2O (R11072, EC 4.2.1.160). Catalysed by 2,5-diamino-6-(5-phospho-D-ribosylamino)pyrimidin-4(3H)-one isomerase/dehydratase: L2BAMS4_00337.
3) Dihydroneopterin phosphate => 7,8-Dihydroneopterin. Reaction R04621. No gene is listed for this step.
4) 7,8-Dihydroneopterin => 6-(Hydroxymethyl)-7,8-dihydropterin. 7,8-Dihydroneopterin <=> Glycolaldehyde + 6-(Hydroxymethyl)-7,8-dihydropterin (R03504, EC 4.1.2.25). Catalysed by 7,8-dihydroneopterin aldolase/epimerase/oxygenase: L2BAMS4_00645.
5) 6-(Hydroxymethyl)-7,8-dihydropterin => 6-Hydroxymethyl-7,8-dihydropterin diphosphate. ATP + 6-(Hydroxymethyl)-7,8-dihydropterin <=> AMP + 6-Hydroxymethyl-7,8-dihydropterin diphosphate (R03503, EC 2.7.6.3). Catalysed by 2-amino-4-hydroxy-6-hydroxymethyldihydropteridine diphosphokinase / dihydropteroate synthase: L2BAMS4_00644.
6) From the product of step 4: 6-(Hydroxymethyl)-7,8-dihydropterin => Dihydropteroate. 6-(Hydroxymethyl)-7,8-dihydropterin + 4-Aminobenzoate <=> Dihydropteroate + H2O (R03066, EC 2.5.1.15). Catalysed by 2-amino-4-hydroxy-6-hydroxymethyldihydropteridine diphosphokinase / dihydropteroate synthase: L2BAMS4_00644.
7) From the product of step 5: 6-Hydroxymethyl-7,8-dihydropterin diphosphate => Dihydropteroate. 6-Hydroxymethyl-7,8-dihydropterin diphosphate + 4-Aminobenzoate <=> Diphosphate + Dihydropteroate (R03067, EC 2.5.1.15). Catalysed by 2-amino-4-hydroxy-6-hydroxymethyldihydropteridine diphosphokinase / dihydropteroate synthase: L2BAMS4_00644.
8) Dihydropteroate => Dihydrofolate. ATP + Dihydropteroate + L-Glutamate <=> ADP + Orthophosphate + Dihydrofolate (R02237, EC 6.3.2.12, 6.3.2.17). Catalysed by dihydrofolate synthase / folylpolyglutamate synthase: L2BAMS4_00642.
9) Dihydrofolate <=> Tetrahydrofolate. Tetrahydrofolate + NAD+ <=> Dihydrofolate + NADH + H+ (R00936, EC 1.5.1.3). Catalysed by dihydrofolate reductase: L2BAMS4_00643. Alternatively: Tetrahydrofolate + NADP+ <=> Dihydrofolate + NADPH + H+ (R00939, EC 1.5.1.3). Catalysed by dihydrofolate reductase: L2BAMS4_00643.

Further reactions:
* 7,8-Dihydroneopterin => 7,8-Dihydroxanthopterin. 7,8-Dihydroneopterin + Oxygen <=> 7,8-Dihydroxanthopterin + Formate + Glycolaldehyde (R11037, EC 1.13.11.81). Catalysed by 7,8-dihydroneopterin aldolase/epimerase/oxygenase: L2BAMS4_00645.
* 7,8-Dihydroneopterin <=> 7,8-Dihydromonapterin (R11073, EC 5.1.99.8). Catalysed by 7,8-dihydroneopterin aldolase/epimerase/oxygenase: L2BAMS4_00645.
* Dihydrofolate <=> Folate. Dihydrofolate + NAD+ <=> Folate + NADH + H+ (R02235, EC 1.5.1.3). Catalysed by dihydrofolate reductase: L2BAMS4_00643.
* Folate => Tetrahydrofolate. Tetrahydrofolate + 2 NAD+ <=> Folate + 2 NADH + 2 H+ (R00937, EC 1.5.1.3). Catalysed by dihydrofolate reductase: L2BAMS4_00643.
* Tetrahydrofolate <=> THF-L-glutamate. ATP + Tetrahydrofolate + L-Glutamate <=> ADP + Orthophosphate + THF-L-glutamate (R00942, EC 6.3.2.17). Catalysed by dihydrofolate synthase / folylpolyglutamate synthase: L2BAMS4_00642.
* Folate => Tetrahydrofolate. Tetrahydrofolate + 2 NADP+ <=> Folate + 2 NADPH + 2 H+ (R00940, EC 1.5.1.3). Catalysed by dihydrofolate reductase: L2BAMS4_00643.
* Dihydrofolate <=> Folate. Dihydrofolate + NADP+ <=> Folate + NADPH + H+ (R02236, EC 1.5.1.3). Catalysed by dihydrofolate reductase: L2BAMS4_00643.
* 7,8-Dihydrobiopterin => Tetrahydrobiopterin. Tetrahydrobiopterin + NADP+ <=> 7,8-Dihydrobiopterin + NADPH + H+ (R11765, EC 1.5.1.3). Catalysed by dihydrofolate reductase: L2BAMS4_00643.
* THF-polyglutamate <=> THF-polyglutamate. ATP + THF-polyglutamate(n) + L-Glutamate <=> ADP + Orthophosphate + THF-polyglutamate(n+1) (R04241, EC 6.3.2.17). Catalysed by dihydrofolate synthase / folylpolyglutamate synthase: L2BAMS4_00642.

Compounds on the reference map, across all species:
GTP; Tetrahydrofolate; 5-Phospho-alpha-D-ribose 1-diphosphate; 4-Hydroxybenzoate; Chorismate; Glycolaldehyde; Dihydrobiopterin; Tetrahydrobiopterin; Dihydrofolate; Folate; 4-Aminobenzoate; Sepiapterin; Dihydropteroate; 5,6,7,8-Tetrahydromethanopterin; 6-(Hydroxymethyl)-7,8-dihydropterin; 2,5-Diamino-6-(5-phospho-D-ribosylamino)pyrimidin-4(3H)-one; Pyrimidodiazepine; 7,8-Dihydrobiopterin; THF-polyglutamate; 6-Pyruvoyltetrahydropterin; 6-Lactoyl-5,6,7,8-tetrahydropterin; 6-Hydroxymethyl-7,8-dihydropterin diphosphate; 7,8-Dihydroneopterin; 7,8-Dihydroneopterin 3'-triphosphate; Formamidopyrimidine nucleoside triphosphate; 2,5-Diaminopyrimidine nucleoside triphosphate; Molybdopterin; Dihydroneopterin phosphate; Neopterin; 7,8-Dihydromethanopterin; 2,5-Diamino-6-(5'-triphosphoryl-3',4'-trihydroxy-2'-oxopentyl)-amino-4-oxopyrimidine; Biopterin; THF-L-glutamate; 4-Amino-4-deoxychorismate; 4a-Hydroxytetrahydrobiopterin; 7-Cyano-7-carbaguanine; 7-Aminomethyl-7-carbaguanine; Molybdoenzyme molybdenum cofactor; Precursor Z; Tetrahydrosarcinapterin; Adenylated molybdopterin; Guanylyl molybdenum cofactor; 6-Carboxy-5,6,7,8-tetrahydropterin; 7-Carboxy-7-carbaguanine; L-threo-Tetrahydrobiopterin; 4-(beta-D-Ribofuranosyl)aniline 5'-phosphate; N-[(7,8-Dihydropterin-6-yl)methyl]-4-(beta-D-ribofuranosyl)aniline 5'-phosphate; 7,8-Dihydroneopterin 2'-phosphate; 7,8-Dihydroneopterin 2',3'-cyclic phosphate; 5,6,7,8-Tetrahydromonapterin; 7,8-Dihydromonapterin; 7,8-Dihydroxanthopterin; 7,8-Dihydromonapterin 3'-triphosphate; 4-(beta-D-Ribofuranosyl)phenol 5'-phosphate; (8S)-3',8-Cyclo-7,8-dihydroguanosine 5'-triphosphate; Cytidylyl molybdenum cofactor; Thio-molybdenum cofactor; 6-(1'-Hydroxy-2'-oxopropyl)-tetrahydropterin

This pathway is Folate biosynthesis - Chlamydia trachomatis L2b/Ams4.
KEGG pathway ctls00790
Class: Metabolism > Metabolism of cofactors and vitamins

Modules complete in this genome:
* Tetrahydrofolate biosynthesis, mediated by ribA and trpF, GTP => THF (M00840)

Related pathways:
* Purine metabolism; Phenylalanine, tyrosine and tryptophan biosynthesis; One carbon pool by folate; Methane metabolism
